3-methylbutanol biosynthesis (engineered) in an organism or community that the file does not name
Subsystem of ccme_p (ZOROLOLO/Chroococcidiopsis_GEM), a genome-scale metabolic model of an organism or community that the file does not name. It holds 23 reactions and 7 genes.

1. Ethanol:NAD+ oxidoreductase, EC 1.1.1.1
   NAD + Ethanol <=> H+ + NADH + Acetaldehyde  (cytosol)
   Genes: NZ_CP083761_1_2855 or NZ_CP083761_1_3654 or NZ_CP083761_1_3656
   KEGG R00754; MetaNetX MNXR95725

2. (2R,3S)-3-methylmalate:NAD+ oxidoreductase, EC 1.1.1.85
   NAD + D-erythro-3-Methylmalate => CO2 + NADH + 2-Oxobutyrate  (cytosol)
   Genes: NZ_CP083761_1_450
   KEGG R00994; MetaNetX MNXR106779

3. Glycerol:NAD+ oxidoreductase, EC 1.1.1.1
   NAD + Glycerol <=> H+ + NADH + D-Glyceraldehyde  (cytosol)
   Genes: NZ_CP083761_1_1320 or NZ_CP083761_1_2855 or NZ_CP083761_1_3654 or NZ_CP083761_1_3656
   KEGG R01036; MetaNetX MNXR95709

4. acetyl-CoA:3-methyl-2-oxobutanoate C-acetyltransferase (thioester-hydrolysing, carboxymethyl-forming), EC 2.3.3.13
   H2O + Acetyl-CoA + 3-Methyl-2-oxobutanoate => H+ + CoA + 2-Isopropylmalate  (cytosol)
   Genes: NZ_CP083761_1_2594 or NZ_CP083761_1_5107
   KEGG R01213; MetaNetX MNXR100879

5. Retinol:NAD+ oxidoreductase, EC 1.1.1.1
   NAD + Retinol <=> H+ + NADH + Retinal  (cytosol)
   Genes: NZ_CP083761_1_2855 or NZ_CP083761_1_3654 or NZ_CP083761_1_3656
   KEGG R02124; MetaNetX MNXR103439

6. (R)-Mevalonate:NAD+ oxidoreductase, EC 1.1.1.1
   NADH + Mevaldate => NAD + Mevalonic acid  (cytosol)
   Genes: NZ_CP083761_1_2855 or NZ_CP083761_1_3654 or NZ_CP083761_1_3656
   KEGG R02246; MetaNetX MNXR107403

7. Propane-1,3-diol:NAD+ 1-oxidoreductase, EC 1.1.1.1
   H+ + NADH + Propanal <=> NAD + Optal  (cytosol)
   Genes: NZ_CP083761_1_2855 or NZ_CP083761_1_3654 or NZ_CP083761_1_3656
   KEGG R02377; MetaNetX MNXR95727

8. Phenylethylalcohol:NAD+ oxidoreductase, EC 1.1.1.1
   NAD + 2-phenylethanol <=> H+ + NADH + alpha-Tolualdehyde  (cytosol)
   Genes: NZ_CP083761_1_2855 or NZ_CP083761_1_3654 or NZ_CP083761_1_3656
   KEGG R02611; MetaNetX MNXR95722

9. (3S)-3-Methyl-2-oxopentanoate carboxy-lyase, EC 4.1.1.72
   H+ + 3MOP => CO2 + 2-Methylbutanal  (cytosol)
   KEGG R03894; MetaNetX MNXR94925

10. 4-Hydroxyphenylethanol:NAD+ oxidoreductase, EC 1.1.1.1
   NAD + Tyrosol <=> H+ + NADH + 4-Hydroxyphenylacetaldehyde  (cytosol)
   Genes: NZ_CP083761_1_2855 or NZ_CP083761_1_3654 or NZ_CP083761_1_3656
   KEGG R04304; MetaNetX MNXR108795

11. 3-Isopropylmalate:NAD+ oxidoreductase, EC 1.1.1.85
   NAD + 3-Isopropylmalate <=> H+ + NADH + 2-isopropyl-3-oxosuccinate  (cytosol)
   Genes: NZ_CP083761_1_450
   KEGG R04426; MetaNetX MNXR100878

12. rxn03282, EC 1.1.1.1
   NAD + 5beta-Cholestane-3alpha,7alpha,26-triol <=> H+ + NADH + 3alpha,7alpha-Dihydroxy-5beta-cholestan-26-al  (cytosol)
   Genes: NZ_CP083761_1_2855 or NZ_CP083761_1_3654 or NZ_CP083761_1_3656
   KEGG R04805; MetaNetX MNXR109129

13. 3,4-Dihydroxyphenylethyleneglycol:NAD+ oxidoreductase, EC 1.1.1.1
   NAD + 3,4-Dihydroxyphenylethyleneglycol <=> H+ + NADH + 3,4-Dihydroxymandelaldehyde  (cytosol)
   Genes: NZ_CP083761_1_2855 or NZ_CP083761_1_3654 or NZ_CP083761_1_3656
   KEGG R04880; MetaNetX MNXR94833

14. 3-Methylbutanol:NAD(P) oxidoreductase, EC 1.1.1.1
   NAD + Isoamyl alcohol <=> H+ + NADH + 3-Methylbutanal  (cytosol)
   Genes: NZ_CP083761_1_2855 or NZ_CP083761_1_3654 or NZ_CP083761_1_3656
   MetaNetX MNXR95720

15. 1-hydroxymethylnaphthalene:NAD+ oxidoreductase, EC 1.1.1.1
   NAD + 1-Naphthalenemethanol <=> H+ + NADH + 1-Naphthaldehyde  (cytosol)
   Genes: NZ_CP083761_1_2855 or NZ_CP083761_1_3654 or NZ_CP083761_1_3656
   KEGG R06917; MetaNetX MNXR110642

16. (2-naphthyl)methanol:NAD+ oxidoreductase, EC 1.1.1.1
   NAD + (2-Naphthyl)methanol <=> H+ + NADH + 2-Naphthaldehyde  (cytosol)
   Genes: NZ_CP083761_1_2855 or NZ_CP083761_1_3654 or NZ_CP083761_1_3656
   KEGG R06927; MetaNetX MNXR110652

17. Trichloroethanol:NAD+ oxidoreductase, EC 1.1.1.1
   H+ + NADH + Chloral hydrate => H2O + NAD + Trichloroethanol  (cytosol)
   Genes: NZ_CP083761_1_2855 or NZ_CP083761_1_3654 or NZ_CP083761_1_3656
   KEGG R07105; MetaNetX MNXR110813

18. 3-isopropylmalate dehydrogenase, EC 1.1.1.85
   NAD + 3-Isopropylmalate => CO2 + NADH + 4MOP  (cytosol)
   Genes: NZ_CP083761_1_450
   KEGG R10052; MetaNetX MNXR113436

19. alcophosphamide:NAD+ oxidoreductase, EC 1.1.1.1
   H+ + NADH + Aldophosphamide <=> NAD + Alcophosphamide  (cytosol)
   Genes: NZ_CP083761_1_2855 or NZ_CP083761_1_3654 or NZ_CP083761_1_3656
   KEGG R08281; MetaNetX MNXR111836

20. 2-phenyl-1,3-propanediol monocarbamate:NAD+ oxidoreductase, EC 1.1.1.1
   NAD + 2-Phenyl-1,3-propanediol monocarbamate <=> H+ + NADH + 3-Carbamoyl-2-phenylpropionaldehyde  (cytosol)
   Genes: NZ_CP083761_1_2855 or NZ_CP083761_1_3654 or NZ_CP083761_1_3656
   KEGG R08306; MetaNetX MNXR111858

21. 4-hydroxy-5-phenyltetrahydro-1,3-oxazin-2-one:NAD+ oxidoreductase, EC 1.1.1.1
   NAD + 4-Hydroxy-5-phenyltetrahydro-1,3-oxazin-2-one <=> H+ + NADH + 5-Phenyl-1,3-oxazinane-2,4-dione  (cytosol)
   Genes: NZ_CP083761_1_2855 or NZ_CP083761_1_3654 or NZ_CP083761_1_3656
   KEGG R08310; MetaNetX MNXR111862

22. trans-3-Chloro-2-propene-1-ol:NAD+ oxidoreductase, EC 1.1.1.1
   NAD + trans-3-Chloro-2-propene-1-ol <=> H+ + NADH + 3-Chloroallyl aldehyde  (cytosol)
   Genes: NZ_CP083761_1_2855 or NZ_CP083761_1_3654 or NZ_CP083761_1_3656
   KEGG R05233; MetaNetX MNXR109409

23. cis-3-Chloro-2-propene-1-ol:NAD+ oxidoreductase, EC 1.1.1.1
   NAD + cis-3-Chloro-2-propene-1-ol <=> H+ + NADH + cis-3-Chloroallyl aldehyde  (cytosol)
   Genes: NZ_CP083761_1_2855 or NZ_CP083761_1_3654 or NZ_CP083761_1_3656
   KEGG R05234; MetaNetX MNXR109410

Genes: NZ_CP083761_1_2855, NZ_CP083761_1_3654, NZ_CP083761_1_3656, NZ_CP083761_1_450, NZ_CP083761_1_1320, NZ_CP083761_1_2594, NZ_CP083761_1_5107